One subsystem of EMBL GEMs Eubacterium ventriosum ATCC 27560, a genome-scale metabolic model of Eubacterium ventriosum ATCC 27560: 11 reactions and 10 genes.
The model file names no subsystems; reactions are grouped by the subsystem or pathway that their identifiers have in BiGG, VMH, KEGG or MetaCyc, so a group may be only a fragment of its pathway.

1. Glucose 6-phosphate dehydrogenase, EC 1.1.1.49
   D-Glucose 6-phosphate + Nicotinamide adenine dinucleotide phosphate <-> 6-phospho-D-glucono-1,5-lactone + H+ + Nicotinamide adenine dinucleotide phosphate - reduced  (cytosol)

2. 6-phosphogluconolactonase, EC 3.1.1.31
   6-phospho-D-glucono-1,5-lactone + H2O -> 6-Phospho-D-gluconate + H+  (cytosol)
   Genes: NQ558_RS00640

3. Phosphogluconate dehydrogenase, EC 1.1.1.44
   6-Phospho-D-gluconate + Nicotinamide adenine dinucleotide phosphate -> CO2 + Nicotinamide adenine dinucleotide phosphate - reduced + D-Ribulose 5-phosphate  (cytosol)

4. Ribulose 5-phosphate 3-epimerase, EC 5.1.3.1
   D-Ribulose 5-phosphate <-> D-Xylulose 5-phosphate  (cytosol)
   Genes: rpe or rpe

5. Transketolase, EC 2.2.1.1
   Alpha-D-Ribose 5-phosphate + D-Xylulose 5-phosphate <-> Glyceraldehyde 3-phosphate + Sedoheptulose 7-phosphate  (cytosol)
   Genes: (NQ558_RS05455 and NQ558_RS05450) or (NQ558_RS11080 and NQ558_RS12660)

6. Transaldolase, EC 2.2.1.2
   Glyceraldehyde 3-phosphate + Sedoheptulose 7-phosphate <-> D-Erythrose 4-phosphate + D-Fructose 6-phosphate  (cytosol)
   Genes: fsa

7. Sedoheptulose 1,7-bisphosphate D-glyceraldehyde-3-phosphate-lyase, EC 4.1.2.13
   Sedoheptulose 1,7-bisphosphate <-> Dihydroxyacetone phosphate + D-Erythrose 4-phosphate  (cytosol)

8. Transketolase, EC 2.2.1.1
   D-Erythrose 4-phosphate + D-Xylulose 5-phosphate <-> D-Fructose 6-phosphate + Glyceraldehyde 3-phosphate  (cytosol)
   Genes: (NQ558_RS05455 and NQ558_RS05450) or (NQ558_RS11080 and NQ558_RS12660)

9. Phosphofructokinase (s7p), EC 2.7.1.11
   ATP + Sedoheptulose 7-phosphate -> ADP + H+ + Sedoheptulose 1,7-bisphosphate  (cytosol)
   Genes: NQ558_RS04380

10. Ribose-5-phosphate isomerase, EC 5.3.1.6
   Alpha-D-Ribose 5-phosphate <-> D-Ribulose 5-phosphate  (cytosol)
   Genes: rpiB or rpiB

11. Glucose 6 phosphate isomerase, EC 5.3.1.9
   D-Glucose 6-phosphate <-> Beta D glucose 6 phosphate  (cytosol)
   Genes: NQ558_RS02690

Subsystem: Pentose phosphate pathway